Metabolic pathways - Paragemmobacter aquarius (part 7 of 8)
KEGG pathway geh01100
Organism: Paragemmobacter aquarius (Prokaryotes > Bacteria > Alphaproteobacteria > Paragemmobacter)
The steps and any description are KEGG's general ones. This genome's genes are matched to them by orthology.

## Further reactions
* myo-Inositol <=> 2,4,6/3,5-Pentahydroxycyclohexanone. myo-Inositol + NAD+ <=> 2,4,6/3,5-Pentahydroxycyclohexanone + NADH + H+ (R01183, EC 1.1.1.18). Catalysed by myo-inositol 2-dehydrogenase / D-chiro-inositol 1-dehydrogenase: iolG (HYN69_14615).
* 2,4,6/3,5-Pentahydroxycyclohexanone <=> 3D-3,5/4-Trihydroxycyclohexane-1,2-dione. 2,4,6/3,5-Pentahydroxycyclohexanone <=> 3D-3,5/4-Trihydroxycyclohexane-1,2-dione + H2O (R02782, EC 4.2.1.44). Catalysed by inosose dehydratase: iolE (HYN69_09065), HYN69_11650.
* 3D-3,5/4-Trihydroxycyclohexane-1,2-dione <=> 5-Deoxy-D-glucuronate. 3D-3,5/4-Trihydroxycyclohexane-1,2-dione + H2O <=> 5-Deoxy-D-glucuronate (R08603, EC 3.7.1.22). Catalysed by 3D-(3,5/4)-trihydroxycyclohexane-1,2-dione acylhydrolase (decyclizing): iolD (HYN69_09070).
* 5-Deoxy-D-glucuronate <=> 2-Deoxy-5-keto-D-gluconic acid (R08503, EC 5.3.1.30). Catalysed by 5-deoxy-glucuronate isomerase: iolB (HYN69_09060), HYN69_11635.
* Menaquinone <=> Menaquinol. Menaquinone + H+ + NADH <=> Menaquinol + NAD+ (R02964, EC 1.6.5.2). Catalysed by NAD(P)H dehydrogenase (quinone): HYN69_13650; NAD(P)H dehydrogenase (quinone): HYN69_08400.
* 2-Polyprenyl-6-methoxyphenol <=> 2-Polyprenyl-6-methoxy-1,4-benzoquinone. 2-Polyprenyl-6-methoxyphenol + Oxygen <=> 2-Polyprenyl-6-methoxy-1,4-benzoquinone + H2O (R08773, EC 1.14.13.-). Catalysed by 2-octaprenyl-6-methoxyphenol hydroxylase: HYN69_00285, HYN69_11350.
* 2-Polyprenyl-6-methoxy-1,4-benzoquinone <=> 2-Polyprenyl-3-methyl-6-methoxy-1,4-benzoquinone. 2-Polyprenyl-6-methoxy-1,4-benzoquinone + S-Adenosyl-L-methionine <=> 2-Polyprenyl-3-methyl-6-methoxy-1,4-benzoquinone + S-Adenosyl-L-homocysteine (R08774). Catalysed by demethylmenaquinone methyltransferase / 2-methoxy-6-polyprenyl-1,4-benzoquinol methylase: HYN69_17895.
* Links Ubiquinol and Ubiquinone. 2 Ubiquinol + Oxygen + 4 H+ <=> 2 Ubiquinone + 2 H2O + 4 H+ (R11325, EC 7.1.1.7). Catalysed by cytochrome bd ubiquinol oxidase subunit I: HYN69_05730; cytochrome bd ubiquinol oxidase subunit II: HYN69_05725.
* Carboxynorspermidine <=> Norspermidine. Carboxynorspermidine <=> Norspermidine + CO2 (R09082, EC 4.1.1.96). Catalysed by carboxynorspermidine decarboxylase: HYN69_00100.
* meso-2,6-Diaminoheptanedioate <=> UDP-N-acetylmuramoyl-L-alanyl-gamma-D-glutamyl-meso-2,6-diaminopimelate. ATP + UDP-N-acetylmuramoyl-L-alanyl-D-glutamate + meso-2,6-Diaminoheptanedioate <=> ADP + Orthophosphate + UDP-N-acetylmuramoyl-L-alanyl-gamma-D-glutamyl-meso-2,6-diaminopimelate (R02788, EC 6.3.2.13). Catalysed by UDP-N-acetylmuramoyl-L-alanyl-D-glutamate--2,6-diaminopimelate ligase: HYN69_04385.
* UDP-N-acetylmuramoyl-L-alanyl-gamma-D-glutamyl-meso-2,6-diaminopimelate <=> UDP-N-acetylmuramoyl-L-alanyl-D-glutamyl-6-carboxy-L-lysyl-D-alanyl-D-alanine. ATP + UDP-N-acetylmuramoyl-L-alanyl-gamma-D-glutamyl-meso-2,6-diaminopimelate + D-Alanyl-D-alanine <=> ADP + Orthophosphate + UDP-N-acetylmuramoyl-L-alanyl-D-glutamyl-6-carboxy-L-lysyl-D-alanyl-D-alanine (R04617, EC 6.3.2.10). Catalysed by UDP-N-acetylmuramoyl-tripeptide--D-alanyl-D-alanine ligase: HYN69_04390, HYN69_18080.
* UDP-N-acetylmuramoyl-L-alanyl-D-glutamyl-6-carboxy-L-lysyl-D-alanyl-D-alanine <=> Undecaprenyl-diphospho-N-acetylmuramoyl-L-alanyl-D-glutamyl-meso-2,6-diaminopimeloyl-D-alanyl-D-alanine. UDP-N-acetylmuramoyl-L-alanyl-D-glutamyl-6-carboxy-L-lysyl-D-alanyl-D-alanine + di-trans,poly-cis-Undecaprenyl phosphate <=> UMP + Undecaprenyl-diphospho-N-acetylmuramoyl-L-alanyl-D-glutamyl-meso-2,6-diaminopimeloyl-D-alanyl-D-alanine (R05630, EC 2.7.8.13). Catalysed by phospho-N-acetylmuramoyl-pentapeptide-transferase: HYN69_04395.
* Undecaprenyl-diphospho-N-acetylmuramoyl-L-alanyl-D-glutamyl-meso-2,6-diaminopimeloyl-D-alanyl-D-alanine <=> Undecaprenyl-diphospho-N-acetylmuramoyl-(N-acetylglucosamine)-L-alanyl-D-glutamyl-meso-2,6-diaminopimeloyl-D-alanyl-D-alanine. Undecaprenyl-diphospho-N-acetylmuramoyl-L-alanyl-D-glutamyl-meso-2,6-diaminopimeloyl-D-alanyl-D-alanine + UDP-N-acetyl-alpha-D-glucosamine <=> Undecaprenyl-diphospho-N-acetylmuramoyl-(N-acetylglucosamine)-L-alanyl-D-glutamyl-meso-2,6-diaminopimeloyl-D-alanyl-D-alanine + UDP (R05032, EC 2.4.1.227). Catalysed by UDP-N-acetylglucosamine--N-acetylmuramyl-(pentapeptide) pyrophosphoryl-undecaprenol N-acetylglucosamine transferase: HYN69_04455.
* UDP-glucose <=> D-Glucose 1-phosphate. UDP-glucose + H2O <=> UMP + D-Glucose 1-phosphate (R00287, EC 3.6.1.9). Catalysed by nucleoside triphosphate diphosphatase: HYN69_09035.
* Sucrose <=> D-Glucose + D-Fructose. Sucrose + H2O <=> D-Fructose + D-Glucose (R00801, EC 3.2.1.20). Catalysed by alpha-glucosidase: HYN69_00955, HYN69_08080.
* Sucrose <=> D-Fructose. Sucrose + Amylose <=> D-Fructose + Amylose (R01823, EC 2.4.1.4). Catalysed by amylosucrase: HYN69_16580.
* Cellobiose <=> D-Glucose. Cellobiose + H2O <=> 2 D-Glucose (R00306, EC 3.2.1.21). Catalysed by beta-glucosidase: HYN69_08055.
* Cellodextrin <=> Cellobiose. Cellodextrin + (n-2) H2O <=> (n-2) D-Glucose + Cellobiose (R02887, EC 3.2.1.21). Catalysed by beta-glucosidase: HYN69_08055.
* beta-D-Glucoside <=> D-Glucose. beta-D-Glucoside + H2O <=> D-Glucose + ROH (R03527, EC 3.2.1.21). Catalysed by beta-glucosidase: HYN69_08055.
* D-Glucuronolactone <=> D-Glucarate. D-Glucuronolactone + NAD+ + 2 H2O <=> D-Glucarate + NADH + H+ (R02957, EC 1.2.1.3). Catalysed by aldehyde dehydrogenase (NAD+): HYN69_02655, HYN69_09725, HYN69_16320.
* L-Arabinonate <=> 2-Dehydro-3-deoxy-L-arabinonate. L-Arabinonate <=> 2-Dehydro-3-deoxy-L-arabinonate + H2O (R02522, EC 4.2.1.25). Catalysed by L-arabonate dehydrase: HYN69_13895.
* O-Succinyl-L-homoserine <=> L-Homocysteine. O-Succinyl-L-homoserine + Hydrogen sulfide <=> L-Homocysteine + Succinate (R01288, EC 2.5.1.-). Catalysed by O-succinylhomoserine sulfhydrylase: metZ (HYN69_11480).
* Indole-3-acetaldehyde <=> Indole-3-acetate. Indole-3-acetaldehyde + NAD+ + H2O <=> Indole-3-acetate + NADH + H+ (R02678, EC 1.2.1.3). Catalysed by aldehyde dehydrogenase (NAD+): HYN69_02655, HYN69_09725, HYN69_16320.
* (Indol-3-yl)acetamide <=> Indole-3-acetate. (Indol-3-yl)acetamide + H2O <=> Indole-3-acetate + Ammonia (R03096, EC 3.5.1.4). Catalysed by amidase: HYN69_03980, HYN69_04005, HYN69_04840, HYN69_06190.
* 4-Hydroxybenzoyl-CoA <=> 4-Hydroxybenzoate. 4-Hydroxybenzoyl-CoA + H2O <=> 4-Hydroxybenzoate + CoA (R01301, EC 3.1.2.23). Catalysed by 4-hydroxybenzoyl-CoA thioesterase: HYN69_07140, HYN69_07225.
* 3-Oxoadipyl-CoA <=> 3-Oxoadipate. Succinyl-CoA + 3-Oxoadipate <=> Succinate + 3-Oxoadipyl-CoA (R02990, EC 2.8.3.6). Catalysed by 3-oxoadipate CoA-transferase, alpha subunit: HYN69_01370; 3-oxoadipate CoA-transferase, beta subunit: HYN69_01375.
* 3-Oxoadipate <=> 2-Maleylacetate. 3-Oxoadipate + NAD+ <=> 2-Maleylacetate + NADH + H+ (R02988, EC 1.3.1.32). Catalysed by maleylacetate reductase: HYN69_01385.
* 3-Oxoadipate <=> 2-Maleylacetate. 3-Oxoadipate + NADP+ <=> 2-Maleylacetate + NADPH + H+ (R02989, EC 1.3.1.32). Catalysed by maleylacetate reductase: HYN69_01385.
* L-Formylkynurenine <=> Formylanthranilate. L-Formylkynurenine + H2O <=> Formylanthranilate + L-Alanine (R03936, EC 3.7.1.3). Catalysed by kynureninase: kynU, HYN69_07135.
* Formylanthranilate <=> Anthranilate. Formylanthranilate + H2O <=> Formate + Anthranilate (R00988, EC 3.5.1.9). Catalysed by arylformamidase: HYN69_02435.
* Anthranilate <=> L-Kynurenine. L-Kynurenine + H2O <=> Anthranilate + L-Alanine (R00987, EC 3.7.1.3). Catalysed by kynureninase: kynU, HYN69_07135.
* 3-Hydroxyanthranilate <=> Cinnavalininate. 2 3-Hydroxyanthranilate + 4 Oxygen <=> Cinnavalininate + 2 Superoxide + 2 Hydrogen peroxide + 2 H+ (R02670, EC 1.11.1.21, 1.11.1.6). Catalysed by catalase: HYN69_18750; catalase-peroxidase: katG.
* Nicotinate D-ribonucleotide <=> Nicotinate. Nicotinate D-ribonucleotide + Diphosphate + ADP + Orthophosphate <=> Nicotinate + 5-Phospho-alpha-D-ribose 1-diphosphate + ATP + H2O + H+ (R01724, EC 6.3.4.21). Catalysed by nicotinate phosphoribosyltransferase: pncB (HYN69_01140).
* Nicotinate <=> Nicotinamide. Nicotinamide + H2O <=> Nicotinate + Ammonia (R01268, EC 3.5.1.19). Catalysed by nicotinamidase/pyrazinamidase: HYN69_01145.
* Nicotinate D-ribonucleotide <=> Deamino-NAD+. Deamino-NAD+ + H2O <=> AMP + Nicotinate D-ribonucleotide (R03004, EC 3.6.1.22, 3.6.1.9). Catalysed by NAD+ diphosphatase: HYN69_14730; nucleoside triphosphate diphosphatase: HYN69_09035.
* Nicotinate D-ribonucleotide <=> Nicotinate D-ribonucleoside. Nicotinate D-ribonucleotide + H2O <=> Nicotinate D-ribonucleoside + Orthophosphate (R03346, EC 3.1.3.5). Catalysed by 5'/3'-nucleotidase: HYN69_05965.
* Nicotinate D-ribonucleoside <=> Nicotinate. Nicotinate D-ribonucleoside + Orthophosphate <=> Nicotinate + alpha-D-Ribose 1-phosphate + H+ (R02295, EC 2.4.2.1). Catalysed by purine-nucleoside phosphorylase: HYN69_14915; purine-nucleoside phosphorylase: deoD.
* NAD+ <=> NADP+. ATP + NAD+ <=> ADP + NADP+ (R00104, EC 2.7.1.23). Catalysed by NAD+ kinase: HYN69_13390.
* NAD+ <=> NADP+. NADPH + NAD+ + H+ <=> NADP+ + NADH + H+ (R13176, EC 7.1.1.1). Catalysed by proton-translocating NAD(P)+ transhydrogenase subunit alpha: HYN69_05660; proton-translocating NAD(P)+ transhydrogenase subunit beta: pntB (HYN69_05665).
* dGDP <=> dGTP. dGTP + Pyruvate <=> dGDP + Phosphoenolpyruvate (R01858, EC 2.7.1.40). Catalysed by pyruvate kinase: pyk.
* dGDP <=> dGMP. ATP + dGMP <=> ADP + dGDP (R02090, EC 2.7.4.8). Catalysed by guanylate kinase: HYN69_09090.
* dCDP <=> dCMP. ATP + dCMP <=> ADP + dCDP (R01665, EC 2.7.4.25). Catalysed by CMP/dCMP kinase: HYN69_03110.
* GDP-D-mannuronate <=> (beta-D-Mannuronate)n. GDP-D-mannuronate + (beta-D-Mannuronate)n <=> (beta-D-Mannuronate)n + GDP (R08692, EC 2.4.1.33). Catalysed by mannuronan synthase: HYN69_02905.
* (Alginate)n <=> Oligouronide with 4-deoxy-alpha-L-erythro-hex-4-enopyranuronosyl group (R03706, EC 4.2.2.3). Catalysed by poly(beta-D-mannuronate) lyase: HYN69_02250, HYN69_02895.
* L-Alanine <=> Pyruvate. L-Alanine + NAD+ + H2O <=> Pyruvate + Ammonia + NADH + H+ (R00396, EC 1.4.1.1). Catalysed by alanine dehydrogenase: ald (HYN69_14805).
* L-Alanine <=> D-Alanine (R00401, EC 5.1.1.1). Catalysed by alanine racemase: alr (HYN69_09665).
* 2,3-Dihydroxytoluene <=> 2-Hydroxy-6-keto-2,4-heptadienoate. 2,3-Dihydroxytoluene + Oxygen <=> 2-Hydroxy-6-keto-2,4-heptadienoate (R04089, EC 1.13.11.2). Catalysed by catechol 2,3-dioxygenase: HYN69_12230.
* Formate <=> CO2. Formate + NAD+ <=> H+ + CO2 + NADH (R00519, EC 1.17.1.9). Catalysed by formate dehydrogenase major subunit: HYN69_00250; formate dehydrogenase iron-sulfur subunit: HYN69_00240; formate dehydrogenase subunit delta: HYN69_00260; formate dehydrogenase subunit gamma: HYN69_00235.
* Oxalate <=> Oxalyl-CoA. ATP + Oxalate + CoA <=> AMP + Diphosphate + Oxalyl-CoA (R01558, EC 6.2.1.8). Catalysed by oxalate---CoA ligase: HYN69_18235.
* 4-Guanidinobutanamide <=> 4-Guanidinobutanoate. 4-Guanidinobutanamide + H2O <=> 4-Guanidinobutanoate + Ammonia (R03180, EC 3.5.1.4). Catalysed by amidase: HYN69_03980, HYN69_04005, HYN69_04840, HYN69_06190.
* 4-Guanidinobutanoate <=> 4-Aminobutanoate. 4-Guanidinobutanoate + H2O <=> 4-Aminobutanoate + Urea (R01990, EC 3.5.3.7). Catalysed by guanidinobutyrase: speB (HYN69_17185).
* D-Arginine <=> 5-Guanidino-2-oxopentanoate. D-Arginine + 2-Oxo acid <=> 5-Guanidino-2-oxopentanoate + D-Amino acid (R02924, EC 2.6.1.21). Catalysed by D-alanine transaminase: HYN69_16165.
* L-Arginine <=> 5-Guanidino-2-oxopentanoate. L-Arginine + Pyruvate <=> 5-Guanidino-2-oxopentanoate + L-Alanine (R08197, EC 2.6.1.84). Catalysed by arginine:pyruvate transaminase: HYN69_13810.
* Indole <=> L-Tryptophan. L-Serine + Indole <=> L-Tryptophan + H2O (R00674, EC 4.2.1.20). Catalysed by tryptophan synthase alpha chain: HYN69_15440; tryptophan synthase beta chain: trpB.
* Pyridoxal phosphate <=> Pyridoxamine phosphate. Pyridoxamine phosphate + H2O + Oxygen <=> Pyridoxal phosphate + Ammonia + Hydrogen peroxide (R00277, EC 1.4.3.5). Catalysed by pyridoxamine 5'-phosphate oxidase: pdxH, HYN69_07555.
* D-Gluconic acid <=> D-Glucono-1,5-lactone. D-Glucono-1,5-lactone + H2O <=> D-Gluconic acid (R01519, EC 3.1.1.17). Catalysed by gluconolactonase: HYN69_18490.
* D-Gluconic acid <=> 6-Phospho-D-gluconate. ATP + D-Gluconic acid <=> ADP + 6-Phospho-D-gluconate (R01737, EC 2.7.1.12). Catalysed by gluconokinase: HYN69_18465.
* O-Phospho-L-serine <=> L-Cysteine. O-Phospho-L-serine + Hydrogen sulfide <=> L-Cysteine + Orthophosphate (R07274, EC 2.5.1.47). Catalysed by cysteine synthase: HYN69_06585.
* Thymine <=> Thymidine. Thymidine + Orthophosphate <=> Thymine + 2-Deoxy-D-ribose 1-phosphate (R01570, EC 2.4.2.4). Catalysed by thymidine phosphorylase: HYN69_13350.
* Thymidine <=> dTMP. ATP + Thymidine <=> ADP + dTMP (R01567, EC 2.7.1.21). Catalysed by thymidine kinase: HYN69_12905.
* dTTP <=> dTMP. dTTP + H2O <=> dTMP + Diphosphate (R11323, EC 3.6.1.9, 3.6.1.-). Catalysed by nucleoside triphosphate diphosphatase: HYN69_09035; nucleoside triphosphate pyrophosphatase: HYN69_17445.
* Thymidine <=> dTMP. dTMP + H2O <=> Thymidine + Orthophosphate (R01569, EC 3.1.3.5, 3.1.3.89). Catalysed by 5'/3'-nucleotidase: HYN69_05965; 5'-nucleotidase: HYN69_17375.
* 3-Hydroxypimeloyl-CoA <=> 3-Oxopimeloyl-CoA. 3-Hydroxypimeloyl-CoA + NAD+ <=> 3-Oxopimeloyl-CoA + NADH + H+ (R05305, EC 1.1.1.35). Catalysed by 3-hydroxyacyl-CoA dehydrogenase / enoyl-CoA hydratase / 3-hydroxybutyryl-CoA epimerase: HYN69_15775; 3-hydroxyacyl-CoA dehydrogenase: HYN69_09865.
* Biotin <=> Biotinyl-5'-AMP. ATP + Biotin <=> Diphosphate + Biotinyl-5'-AMP (R01074, EC 6.3.4.15). Catalysed by BirA family transcriptional regulator, biotin operon repressor / biotin---[acetyl-CoA-carboxylase] ligase: HYN69_05885.
* Biotinyl-5'-AMP <=> Holo-[carboxylase]. Biotinyl-5'-AMP + Apo-[carboxylase] <=> AMP + Holo-[carboxylase] (R05145, EC 6.3.4.15). Catalysed by BirA family transcriptional regulator, biotin operon repressor / biotin---[acetyl-CoA-carboxylase] ligase: HYN69_05885.
* (S)-Ureidoglycine <=> (S)-Ureidoglycolate. (S)-Ureidoglycine + H2O <=> (S)-Ureidoglycolate + Ammonia (R05554, EC 3.5.3.26). Catalysed by (S)-ureidoglycine aminohydrolase: HYN69_00850.
* (S)-Ureidoglycolate <=> Urea. (S)-Ureidoglycolate <=> Glyoxylate + Urea (R00776, EC 4.3.2.3). Catalysed by ureidoglycolate lyase: HYN69_00855.
* Urea <=> Urea-1-carboxylate. ATP + Urea + HCO3- <=> ADP + Orthophosphate + Urea-1-carboxylate (R00774, EC 6.3.4.6). Catalysed by urea/guanidine carboxylase: HYN69_10395.
* Urea <=> HCO3-. Urea + 2 H2O <=> HCO3- + 2 Ammonia (R13420, EC 3.5.1.5). Catalysed by urease subunit alpha: ureC (HYN69_05300); urease subunit beta: HYN69_05295; urease subunit gamma: HYN69_05285.
* HCO3- <=> CO2. HCO3- + H+ <=> CO2 + H2O (R10092, EC 4.2.1.1). Catalysed by carbonic anhydrase: HYN69_00930, HYN69_13320.
* Maltose <=> D-Glucose. Maltose + H2O <=> 2 D-Glucose (R00028, EC 3.2.1.20). Catalysed by alpha-glucosidase: HYN69_00955, HYN69_08080.
* 4a-Hydroxytetrahydrobiopterin <=> Dihydrobiopterin. 4a-Hydroxytetrahydrobiopterin <=> Dihydrobiopterin + H2O (R04734, EC 4.2.1.96). Catalysed by 4a-hydroxytetrahydrobiopterin dehydratase: HYN69_01710.
* Tetrahydrobiopterin <=> 7,8-Dihydrobiopterin. Tetrahydrobiopterin + NADP+ <=> 7,8-Dihydrobiopterin + NADPH + H+ (R11765, EC 1.5.1.3). Catalysed by dihydrofolate reductase: HYN69_03715.
* Naringenin <=> Naringenin 7-O-beta-D-glucoside. Naringenin 7-O-beta-D-glucoside + H2O <=> Naringenin + beta-D-Glucose (R13081, EC 3.2.1.21). Catalysed by beta-glucosidase: HYN69_08055.
* 1-Hydroxy-1,2-dihydrolycopene <=> 3,4-Dihydroanhydrorhodovibrin. 1-Hydroxy-1,2-dihydrolycopene + S-Adenosyl-L-methionine <=> 3,4-Dihydroanhydrorhodovibrin + S-Adenosyl-L-homocysteine (R07527, EC 2.1.1.210). Catalysed by demethylspheroidene O-methyltransferase: HYN69_05515.
* 3,4-Dihydroanhydrorhodovibrin <=> 3',4'-Dihydrorhodovibrin. 3,4-Dihydroanhydrorhodovibrin + H2O <=> 3',4'-Dihydrorhodovibrin (R07528, EC 4.2.1.131). Catalysed by carotenoid 1,2-hydratase: HYN69_05500.
* 3',4'-Dihydrorhodovibrin <=> 3,4,3',4'-Tetrahydrospirilloxanthin. 3',4'-Dihydrorhodovibrin + S-Adenosyl-L-methionine <=> 3,4,3',4'-Tetrahydrospirilloxanthin + S-Adenosyl-L-homocysteine (R07529, EC 2.1.1.210). Catalysed by demethylspheroidene O-methyltransferase: HYN69_05515.
* Spirilloxanthin <=> 2-Ketospirilloxanthin. Spirilloxanthin + 2 Oxygen + 4 Reduced ferredoxin + 4 H+ <=> 2-Ketospirilloxanthin + 3 H2O + 4 Oxidized ferredoxin (R07525, EC 1.14.15.9). Catalysed by spheroidene monooxygenase: HYN69_05480.
* 2-Ketospirilloxanthin <=> 2,2'-Diketospirilloxanthin. 2-Ketospirilloxanthin + 2 Oxygen + 4 Reduced ferredoxin + 4 H+ <=> 2,2'-Diketospirilloxanthin + 3 H2O + 4 Oxidized ferredoxin (R07526, EC 1.14.15.9). Catalysed by spheroidene monooxygenase: HYN69_05480.
* (S)-4-Hydroxymandelonitrile <=> Dhurrin. Dhurrin + H2O <=> (S)-4-Hydroxymandelonitrile + beta-D-Glucose (R10035, EC 3.2.1.21). Catalysed by beta-glucosidase: HYN69_08055.
* Reduced FMN <=> Dimethylbenzimidazole. Reduced FMN + Oxygen <=> Dimethylbenzimidazole + D-Erythrose 4-phosphate + H2O (R09083, EC 1.13.11.79). Catalysed by 5,6-dimethylbenzimidazole synthase: bluB (HYN69_19310), bluB (HYN69_20120).
* S-(Hydroxymethyl)glutathione <=> S-Formylglutathione. S-(Hydroxymethyl)glutathione + NAD+ <=> S-Formylglutathione + NADH + H+ (R06983, EC 1.1.1.284). Catalysed by S-(hydroxymethyl)glutathione dehydrogenase / alcohol dehydrogenase: HYN69_01075.
* S-Formylglutathione <=> Formate. S-Formylglutathione + H2O <=> Formate + Glutathione (R00527, EC 3.1.2.12). Catalysed by S-formylglutathione hydrolase: fghA (HYN69_01495).
* Methylamine <=> N-Methyl-L-glutamate. Methylamine + L-Glutamate <=> Ammonia + N-Methyl-L-glutamate (R01586, EC 2.1.1.21). Catalysed by methylamine---glutamate N-methyltransferase subunit A: HYN69_07430; methylamine---glutamate N-methyltransferase subunit B: HYN69_07425; methylamine---glutamate N-methyltransferase subunit C: HYN69_07420.
* N-Methyl-L-glutamate <=> Formaldehyde. N-Methyl-L-glutamate + Acceptor + H2O <=> L-Glutamate + Formaldehyde + Reduced acceptor (R00609, EC 1.5.99.5). Catalysed by methylglutamate dehydrogenase subunit A: HYN69_03660, HYN69_07485; methylglutamate dehydrogenase subunit B: HYN69_03665, HYN69_07480; methylglutamate dehydrogenase subunit C: HYN69_03670, HYN69_07475; methylglutamate dehydrogenase subunit D: HYN69_03675, HYN69_07470.
* Dimethylamine <=> Methylamine. Dimethylamine + H2O + Electron-transferring flavoprotein <=> Methylamine + Formaldehyde + Reduced electron-transferring flavoprotein (R01588, EC 1.5.8.1). Catalysed by dimethylamine/trimethylamine dehydrogenase: HYN69_03530, HYN69_12980.
* Trimethylamine <=> Dimethylamine. Trimethylamine + H2O + Electron-transferring flavoprotein <=> Dimethylamine + Formaldehyde + Reduced electron-transferring flavoprotein (R02511, EC 1.5.8.2). Catalysed by dimethylamine/trimethylamine dehydrogenase: HYN69_03530, HYN69_12980.
* Trimethylamine <=> Trimethylamine N-oxide. Trimethylamine + NADPH + H+ + Oxygen <=> Trimethylamine N-oxide + NADP+ + H2O (R05623, EC 1.14.13.148). Catalysed by trimethylamine monooxygenase: HYN69_06775.
* Molybdoenzyme molybdenum cofactor <=> Guanylyl molybdenum cofactor. Molybdoenzyme molybdenum cofactor + GTP <=> Guanylyl molybdenum cofactor + Diphosphate (R11581, EC 2.7.7.77). Catalysed by molybdenum cofactor guanylyltransferase: HYN69_14830.
* Molybdoenzyme molybdenum cofactor <=> Cytidylyl molybdenum cofactor. Molybdoenzyme molybdenum cofactor + CTP <=> Cytidylyl molybdenum cofactor + Diphosphate (R11582, EC 2.7.7.76). Catalysed by molybdenum cofactor cytidylyltransferase: HYN69_09155, HYN69_09600.
* 5-Oxoproline <=> L-Glutamate. ATP + 5-Oxoproline + 2 H2O <=> ADP + Orthophosphate + L-Glutamate (R00251, EC 3.5.2.9). Catalysed by 5-oxoprolinase (ATP-hydrolysing): HYN69_14240; 5-oxoprolinase (ATP-hydrolysing) subunit A: HYN69_10410.
* Propanoate <=> Propanoyl-CoA. ATP + Propanoate + CoA <=> AMP + Diphosphate + Propanoyl-CoA (R00925, EC 6.2.1.1, 6.2.1.17). Catalysed by acetyl-CoA synthetase: acs; propionyl-CoA synthetase: prpE (HYN69_13375).
* Propanoate <=> Propanoyl phosphate. ATP + Propanoate <=> ADP + Propanoyl phosphate (R01353, EC 2.7.2.1). Catalysed by acetate kinase: HYN69_11735.
* D-Tagatose 6-phosphate <=> D-Tagatose 1,6-bisphosphate. D-Tagatose 6-phosphate + ATP <=> D-Tagatose 1,6-bisphosphate + ADP (R03236, EC 2.7.1.11). Catalysed by 6-phosphofructokinase 2: HYN69_13645.
* D-Tagatose 6-phosphate <=> D-Tagatose 1,6-bisphosphate. CTP + D-Tagatose 6-phosphate <=> CDP + D-Tagatose 1,6-bisphosphate (R03237, EC 2.7.1.11). Catalysed by 6-phosphofructokinase 2: HYN69_13645.
* D-Tagatose 6-phosphate <=> D-Tagatose 1,6-bisphosphate. UTP + D-Tagatose 6-phosphate <=> UDP + D-Tagatose 1,6-bisphosphate (R03238, EC 2.7.1.11). Catalysed by 6-phosphofructokinase 2: HYN69_13645.
* D-Tagatose 6-phosphate <=> D-Tagatose 1,6-bisphosphate. ITP + D-Tagatose 6-phosphate <=> IDP + D-Tagatose 1,6-bisphosphate (R03239, EC 2.7.1.11). Catalysed by 6-phosphofructokinase 2: HYN69_13645.
* D-Tagatose 6-phosphate <=> D-Fructose 6-phosphate (R11623, EC 5.1.3.40). Catalysed by D-tagatose 6-phosphate 4-epimerase: HYN69_00520.
* myo-Inositol 4-phosphate <=> myo-Inositol. myo-Inositol 4-phosphate + H2O <=> myo-Inositol + Orthophosphate (R01186, EC 3.1.3.25). Catalysed by myo-inositol-1(or 4)-monophosphatase: HYN69_11915, HYN69_17130.
* Glycerone <=> Glycerone phosphate. Phosphoenolpyruvate + Glycerone <=> Pyruvate + Glycerone phosphate (R01012, EC 2.7.1.121). Catalysed by phosphoenolpyruvate---glycerone phosphotransferase subunit DhaK: HYN69_06080; phosphoenolpyruvate---glycerone phosphotransferase subunit DhaL: HYN69_06075.
* N-Carbamoylputrescine <=> Putrescine. N-Carbamoylputrescine + H2O <=> Putrescine + CO2 + Ammonia (R01152, EC 3.5.1.53). Catalysed by N-carbamoylputrescine amidase: aguB (HYN69_07310).
* 4-Aminobutyraldehyde <=> 4-Aminobutanoate. 4-Aminobutyraldehyde + NADP+ + H2O <=> 4-Aminobutanoate + NADPH + H+ (R01986, EC 1.2.1.3). Catalysed by aldehyde dehydrogenase (NAD+): HYN69_02655, HYN69_09725, HYN69_16320.
* 4-Aminobutyraldehyde <=> 4-Aminobutanoate. 4-Aminobutyraldehyde + NAD+ + H2O <=> 4-Aminobutanoate + NADH + H+ (R02549, EC 1.2.1.19, 1.2.1.3). Catalysed by aldehyde dehydrogenase (NAD+): HYN69_02655, HYN69_09725, HYN69_16320; aminobutyraldehyde dehydrogenase: HYN69_03505.
* Putrescine <=> 4-Aminobutyraldehyde. Putrescine + Pyruvate <=> 4-Aminobutyraldehyde + L-Alanine (R08714, EC 2.6.1.113). Catalysed by putrescine---pyruvate transaminase: HYN69_06570.
* Carboxyspermidine <=> Spermidine. Carboxyspermidine <=> Spermidine + CO2 (R09081, EC 4.1.1.96). Catalysed by carboxynorspermidine decarboxylase: HYN69_00100.
* 5-Hydroxy-N-formylkynurenine <=> 5-Hydroxykynurenine. 5-Hydroxy-N-formylkynurenine + H2O <=> 5-Hydroxykynurenine + Formate (R04911, EC 3.5.1.9). Catalysed by arylformamidase: HYN69_02435.
* 3,4-Dihydroxymandelaldehyde <=> 3,4-Dihydroxyphenylethyleneglycol. 3,4-Dihydroxyphenylethyleneglycol + NAD+ <=> 3,4-Dihydroxymandelaldehyde + NADH + H+ (R04880, EC 1.1.1.1). Catalysed by S-(hydroxymethyl)glutathione dehydrogenase / alcohol dehydrogenase: HYN69_01075.
* Creatine <=> Sarcosine. Creatine + H2O <=> Sarcosine + Urea (R01566, EC 3.5.3.3). Catalysed by creatinase: HYN69_00580, HYN69_00620, HYN69_04205.
* Creatinine <=> Creatine. Creatinine + H2O <=> Creatine (R01884, EC 3.5.2.10). Catalysed by creatinine amidohydrolase: HYN69_00615.
* Creatinine <=> N-Methylhydantoin. Creatinine + H2O <=> N-Methylhydantoin + Ammonia (R02922, EC 3.5.4.21). Catalysed by cytosine/creatinine deaminase: HYN69_18240.
* N-Methylhydantoin <=> N-Carbamoylsarcosine. ATP + N-Methylhydantoin + 2 H2O <=> ADP + Orthophosphate + N-Carbamoylsarcosine (R03187, EC 3.5.2.14). Catalysed by N-methylhydantoinase B: HYN69_10305, HYN69_10450.
* L-Glutamate 5-semialdehyde <=> L-Glutamate. L-Glutamate 5-semialdehyde + NAD+ + H2O <=> L-Glutamate + NADH + H+ (R00245, EC 1.2.1.88). Catalysed by RHH-type transcriptional regulator, proline utilization regulon repressor / proline dehydrogenase / delta 1-pyrroline-5-carboxylate dehydrogenase: HYN69_11935.
* 3'-Phosphoadenylyl sulfate <=> Adenylyl sulfate. 3'-Phosphoadenylyl sulfate + H2O <=> Adenylyl sulfate + Orthophosphate (R00508, EC 3.1.3.7). Catalysed by 3'(2'), 5'-bisphosphate nucleotidase: cysQ (HYN69_16845).
* Parapyruvate <=> Pyruvate. Parapyruvate <=> 2 Pyruvate (R00008, EC 4.1.3.17). Catalysed by 4-hydroxy-4-methyl-2-oxoglutarate aldolase: HYN69_03510.
* Galactitol <=> D-Tagatose. Galactitol + NAD+ <=> D-Tagatose + NADH + H+ (R02928, EC 1.1.1.16). Catalysed by galactitol 2-dehydrogenase / sorbitol dehydrogenase: HYN69_04820, HYN69_04825.
* D-Galactose <=> D-Galactono-1,4-lactone. D-Galactose + NAD+ <=> D-Galactono-1,4-lactone + NADH + H+ (R01094, EC 1.1.1.48). Catalysed by D-galactose 1-dehydrogenase: HYN69_13900.
* D-Galactose <=> D-Galactono-1,4-lactone. D-Galactose + NADP+ <=> D-Galactono-1,4-lactone + NADPH + H+ (R01097, EC 1.1.1.48). Catalysed by D-galactose 1-dehydrogenase: HYN69_13900.
* UDP-L-arabinose <=> UDP-L-arabinofuranose (R09009, EC 5.4.99.9). Catalysed by UDP-galactopyranose mutase: glf.
* Raffinose <=> Sucrose. Raffinose + H2O <=> D-Galactose + Sucrose (R01103, EC 3.2.1.22). Catalysed by alpha-galactosidase: HYN69_00980.
* Melibiose <=> D-Glucose. Melibiose + H2O <=> D-Galactose + D-Glucose (R01101, EC 3.2.1.22). Catalysed by alpha-galactosidase: HYN69_00980.
* D-Gal alpha 1->6D-Gal alpha 1->6D-Glucose <=> D-Galactose. D-Gal alpha 1->6D-Gal alpha 1->6D-Glucose + H2O <=> D-Galactose + Melibiose (R05549, EC 3.2.1.22). Catalysed by alpha-galactosidase: HYN69_00980.
* Raffinose <=> Stachyose. Stachyose + H2O <=> Raffinose + D-Galactose (R03634, EC 3.2.1.22). Catalysed by alpha-galactosidase: HYN69_00980.
* sn-Glycerol 3-phosphate <=> Glycerone phosphate. sn-Glycerol 3-phosphate + NAD+ <=> Glycerone phosphate + NADH + H+ (R00842, EC 1.1.1.94). Catalysed by glycerol-3-phosphate dehydrogenase (NAD(P)+): HYN69_17400.
* sn-Glycerol 3-phosphate <=> Glycerone phosphate. sn-Glycerol 3-phosphate + NADP+ <=> Glycerone phosphate + NADPH + H+ (R00844, EC 1.1.1.94). Catalysed by glycerol-3-phosphate dehydrogenase (NAD(P)+): HYN69_17400.
* sn-Glycerol 3-phosphate <=> Glycerol. ATP + Glycerol <=> ADP + sn-Glycerol 3-phosphate (R00847, EC 2.7.1.30). Catalysed by glycerol kinase: glpK (HYN69_03435).
* sn-Glycerol 3-phosphate <=> Glycerone phosphate. sn-Glycerol 3-phosphate + FAD <=> Glycerone phosphate + FADH2 (R00848, EC 1.1.5.3). Catalysed by glycerol-3-phosphate dehydrogenase: HYN69_03470.
* sn-Glycerol 3-phosphate <=> 1-Acyl-sn-glycerol 3-phosphate. Acyl phosphate + sn-Glycerol 3-phosphate <=> 1-Acyl-sn-glycerol 3-phosphate + Orthophosphate (R12241, EC 2.3.1.275). Catalysed by acyl phosphate:glycerol-3-phosphate acyltransferase: plsY (HYN69_02605).
* 1,2-Diacyl-sn-glycerol <=> Phosphatidate. ATP + 1,2-Diacyl-sn-glycerol <=> ADP + Phosphatidate (R02240, EC 2.7.1.107). Catalysed by diacylglycerol kinase (ATP): HYN69_12985, HYN69_12990.
* N-Acetyl-D-glucosamine 6-phosphate <=> D-Glucosamine 6-phosphate. N-Acetyl-D-glucosamine 6-phosphate + H2O <=> D-Glucosamine 6-phosphate + Acetate (R02059, EC 3.5.1.25). Catalysed by N-acetylglucosamine-6-phosphate deacetylase: nagA (HYN69_16775).
* N-Acetyl-D-glucosamine 6-phosphate <=> N-Acetylmuramic acid 6-phosphate. (R)-Lactate + N-Acetyl-D-glucosamine 6-phosphate <=> N-Acetylmuramic acid 6-phosphate + H2O (R08555, EC 4.2.1.126). Catalysed by N-acetylmuramic acid 6-phosphate etherase: HYN69_16755.
* Lactosylceramide <=> Globotriaosylceramide. H2O + Globotriaosylceramide <=> D-Galactose + Lactosylceramide (R05961, EC 3.2.1.22). Catalysed by alpha-galactosidase: HYN69_00980.
* CDP-diacylglycerol <=> Phosphatidylglycerophosphate. CDP-diacylglycerol + sn-Glycerol 3-phosphate <=> CMP + Phosphatidylglycerophosphate (R01801, EC 2.7.8.5). Catalysed by CDP-diacylglycerol---glycerol-3-phosphate 3-phosphatidyltransferase: pgsA (HYN69_16265).
* Phosphatidylglycerophosphate <=> Phosphatidylglycerol. Phosphatidylglycerophosphate + H2O <=> Phosphatidylglycerol + Orthophosphate (R02029, EC 3.1.3.27). Catalysed by phosphatidylglycerophosphatase A: HYN69_08460.
* Cardiolipin <=> Phosphatidylglycerol. Phosphatidylglycerol + Phosphatidylethanolamine <=> Cardiolipin + Ethanolamine (R11062, EC 2.7.8.-). Catalysed by cardiolipin synthase C: HYN69_11445.
* D-Glucose 6-phosphate <=> D-Glucose. ATP + D-Glucose <=> ADP + D-Glucose 6-phosphate (R00299, EC 2.7.1.2). Catalysed by glucokinase: HYN69_08050.
* D-Glucose 6-phosphate <=> D-Fructose 6-phosphate (R00771, EC 5.3.1.9). Catalysed by glucose-6-phosphate isomerase: HYN69_08810.
* D-Ornithine <=> 5-Amino-2-oxopentanoic acid. D-Ornithine + 2-Oxo acid <=> 5-Amino-2-oxopentanoic acid + D-Amino acid (R02459, EC 2.6.1.21). Catalysed by D-alanine transaminase: HYN69_16165.
* Glutathione <=> Cys-Gly. Glutathione + H2O <=> Cys-Gly + L-Glutamate (R00494, EC 3.4.19.13). Catalysed by gamma-glutamyltranspeptidase / glutathione hydrolase: HYN69_16355.
* Cys-Gly <=> Glycine + L-Cysteine. Cys-Gly + H2O <=> L-Cysteine + Glycine (R00899, EC 3.4.11.1, 3.4.11.2). Catalysed by leucyl aminopeptidase: HYN69_00920, HYN69_08965; aminopeptidase N: HYN69_07240.
* Glutathione <=> (5-L-Glutamyl)-L-amino acid. Glutathione + L-Amino acid <=> Cys-Gly + (5-L-Glutamyl)-L-amino acid (R01262, EC 2.3.2.2). Catalysed by gamma-glutamyltranspeptidase / glutathione hydrolase: HYN69_16355.
* Glutathione <=> R-S-Glutathione. RX + Glutathione <=> Halide + R-S-Glutathione (R03522, EC 2.5.1.18). Catalysed by glutathione S-transferase: HYN69_01705, HYN69_09315, HYN69_11795, HYN69_12750, HYN69_14605, HYN69_14935, HYN69_15755, HYN69_16965.
* R-S-Glutathione <=> R-S-Cysteinylglycine. R-S-Glutathione + H2O <=> R-S-Cysteinylglycine + L-Glutamate (R03916, EC 2.3.2.2). Catalysed by gamma-glutamyltranspeptidase / glutathione hydrolase: HYN69_16355.
* R-S-Cysteinylglycine <=> S-Substituted L-cysteine. R-S-Cysteinylglycine + H2O <=> S-Substituted L-cysteine + Glycine (R04951, EC 3.4.11.1, 3.4.11.2). Catalysed by leucyl aminopeptidase: HYN69_00920, HYN69_08965; aminopeptidase N: HYN69_07240.
* Glutathione disulfide <=> Glutathione. 2 Glutathione + NADP+ <=> Glutathione disulfide + NADPH + H+ (R00115, EC 1.8.1.7). Catalysed by glutathione reductase (NADPH): gor (HYN69_03910).
* Glutathione <=> 5-Oxoproline + Cys-Gly. Glutathione <=> Cys-Gly + 5-Oxoproline (R11861, EC 4.3.2.7). Catalysed by glutathione-specific gamma-glutamylcyclotransferase: HYN69_13045, HYN69_16025.
